Purine synthesis in Clostridium massilioamazoniensis ND2
Subsystem of AGORA2 Clostridium massilioamazoniensis ND2, a genome-scale metabolic model of Clostridium massilioamazoniensis ND2, version 2.01. It holds 11 reactions and 10 genes.

1. adenylsuccinate lyase (ADSL1r), EC 4.3.2.2
   N6-(1,2-Dicarboxyethyl)-AMP ⇌ AMP + Fumarate  (cytosol)
   Genes: Clostridium_massilioamazoniensis_ND2.RAST.CDS.2051

2. adenylosuccinate lyase (ADSL2r), EC 4.3.2.2
   (S)-2-[5-Amino-1-(5-phospho-D-ribosyl)imidazole-4-carboxamido]succinate ⇌ 5-Amino-1-(5-Phospho-D-ribosyl)imidazole-4-carboxamide + Fumarate  (cytosol)
   Genes: Clostridium_massilioamazoniensis_ND2.RAST.CDS.2051

3. Phosphoribosylaminoimidazolecarboxamide Formyltransferase (AICART), EC 2.1.2.3
   10-Formyltetrahydrofolate + 5-Amino-1-(5-Phospho-D-ribosyl)imidazole-4-carboxamide ⇌ 5-Formamido-1-(5-phospho-D-ribosyl)imidazole-4-carboxamide + 5,6,7,8-Tetrahydrofolate  (cytosol)
   Genes: Clostridium_massilioamazoniensis_ND2.RAST.CDS.2098 and Clostridium_massilioamazoniensis_ND2.RAST.CDS.2098

4. IMP Cyclohydrolase (IMPC), EC 2.1.2.3, 3.5.4.10
   H2O + IMP ⇌ 5-Formamido-1-(5-phospho-D-ribosyl)imidazole-4-carboxamide  (cytosol)
   Genes: Clostridium_massilioamazoniensis_ND2.RAST.CDS.2098 and Clostridium_massilioamazoniensis_ND2.RAST.CDS.2098

5. Glutamine Phosphoribosyldiphosphate Amidotransferase (GLUPRT), EC 2.4.2.14
   L-glutamine + H2O + 5-Phospho-alpha-D-ribose 1-diphosphate → L-glutamate + Diphosphate + 5-Phospho-beta-D-ribosylamine  (cytosol)
   Genes: Clostridium_massilioamazoniensis_ND2.RAST.CDS.2101

6. phosphoribosylglycinamide synthetase (PRAGS), EC 6.3.4.13
   ATP + Glycine + 5-Phospho-beta-D-ribosylamine → ADP + N1-(5-Phospho-D-ribosyl)glycinamide + H+ + phosphate  (cytosol)
   Genes: Clostridium_massilioamazoniensis_ND2.RAST.CDS.2097

7. phosphoribosylglycinamide formyltransferase, irreversible (GARFTi), EC 2.1.2.2
   10-Formyltetrahydrofolate + N1-(5-Phospho-D-ribosyl)glycinamide → N2-Formyl-N1-(5-phospho-D-ribosyl)glycinamide + H+ + 5,6,7,8-Tetrahydrofolate  (cytosol)
   Genes: Clostridium_massilioamazoniensis_ND2.RAST.CDS.2099

8. Phosphoribosylformylglycinamidine Synthase (PRFGS), EC 6.3.5.3
   ATP + N2-Formyl-N1-(5-phospho-D-ribosyl)glycinamide + L-glutamine + H2O → ADP + 2-(Formamido)-N1-(5-phospho-D-ribosyl)acetamidine + L-glutamate + H+ + phosphate  (cytosol)
   Genes: unknown gene and Clostridium_massilioamazoniensis_ND2.RAST.CDS.2104 and Clostridium_massilioamazoniensis_ND2.RAST.CDS.2104

9. phosphoribosylaminoimidazole synthase (PRAIS), EC 6.3.3.1
   ATP + 2-(Formamido)-N1-(5-phospho-D-ribosyl)acetamidine → ADP + 5-amino-1-(5-phospho-D-ribosyl)imidazole + 2 H+ + phosphate  (cytosol)
   Genes: Clostridium_massilioamazoniensis_ND2.RAST.CDS.2100

10. Phosphoribosylaminoimidazole carboxylase (AIRC4), EC 4.1.1.21
   5-amino-1-(5-phospho-D-ribosyl)imidazole + ATP + Bicarbonate → 5-amino-1-(5-phospho-D-ribosyl)imidazole-4-carboxylate + ADP + H+ + phosphate  (cytosol)
   Genes: Clostridium_massilioamazoniensis_ND2.RAST.CDS.2103 and unknown gene

11. phosphoribosylaminoimidazolesuccinocarboxamide synthase (PRASCSi), EC 6.3.2.6
   5-amino-1-(5-phospho-D-ribosyl)imidazole-4-carboxylate + L-aspartate + ATP → (S)-2-[5-Amino-1-(5-phospho-D-ribosyl)imidazole-4-carboxamido]succinate + ADP + H+ + phosphate  (cytosol)
   Genes: Clostridium_massilioamazoniensis_ND2.RAST.CDS.573 or Clostridium_massilioamazoniensis_ND2.RAST.CDS.2102

Genes: Clostridium_massilioamazoniensis_ND2.RAST.CDS.2051, Clostridium_massilioamazoniensis_ND2.RAST.CDS.2098, Clostridium_massilioamazoniensis_ND2.RAST.CDS.2103, Clostridium_massilioamazoniensis_ND2.RAST.CDS.2099, Clostridium_massilioamazoniensis_ND2.RAST.CDS.2101, Clostridium_massilioamazoniensis_ND2.RAST.CDS.2097, Clostridium_massilioamazoniensis_ND2.RAST.CDS.2100, Clostridium_massilioamazoniensis_ND2.RAST.CDS.573, Clostridium_massilioamazoniensis_ND2.RAST.CDS.2102, Clostridium_massilioamazoniensis_ND2.RAST.CDS.2104